One subsystem of Path2Models BMID000000140764, a genome-scale metabolic model of Thermosipho africanus (strain TCF52B): 3 reactions and 2 genes.
The model assigns no subsystems; reactions are grouped by the KEGG pathway of their KEGG reaction, so a group may be only a fragment of its pathway. Arrows are two-way because the pipeline did not curate directions.

- H(+) + NADH(2-) + 2,3-dihydroxybenzoate ⇌ 2,3-dihydroxy-2,3-dihydrobenzoate + NAD(+) in the intracellular. 2,3-dihydro-2,3-dihydroxybenzoate:NAD+ oxidoreductase (EC 1.3.1.28), encoded by MetaCyc_GJOH_133_MONOMER. KEGG R01505.
- H2O + isochorismate(2-) ⇌ 2,3-dihydroxy-2,3-dihydrobenzoate + pyruvate in the intracellular. Isochorismate pyruvate-hydrolase (EC 3.3.2.1), encoded by MetaCyc_GJOH_254_MONOMER. KEGG R03037.
- chorismate(2-) ⇌ isochorismate(2-) in the intracellular. chorismate hydroxymutase (EC 5.4.4.2, 5.4.99.6), no gene assigned. KEGG R01717.

Subsystem: Biosynthesis of siderophore group nonribosomal peptides